GCF_000203855.3_ASM20385v3_genomic (zimmmermann-kogadeeva-group/GEMsembler): formaldehyde assimilation III (dihydroxyacetone cycle)
Organism: an organism or community that the file does not name
27 reactions and 11 genes.

- H2O + D-fructose-1,6-bisphosphate => Phosphate + D-fructose-6-phosphate in the cytosol. D-Fructose-1,6-bisphosphate 1-phosphohydrolase (EC 3.1.3.11), no gene assigned.
- D-fructose-6-phosphate + Glyceraldehyde3-phosphate <=> D-Xylulose5-phosphate + D-Erythrose4-phosphate in the cytosol. D-Fructose 6-phosphate:D-glyceraldehyde-3-phosphate glycolaldehyde transferase (EC 2.2.1.1), encoded by NC_004567.2_3158579_3156606 or NC_004567.2_984614_986557 or NC_004567.2_2805879_2803942.
- Formaldehyde + D-Xylulose5-phosphate => Glycerone + Glyceraldehyde3-phosphate in the cytosol. D-Xylulose-5-phosphate:formaldehyde glycolaldehydetransferase (EC 2.2.1.3), encoded by NC_004567.2_2805906_2803933 or NC_004567.2_3158579_3156606 or NC_004567.2_984614_986557.
- Glyceraldehyde3-phosphate <=> Glycerone-phosphate in the cytosol. D-glyceraldehyde-3-phosphate aldose-ketose-isomerase (EC 5.3.1.1), encoded by NC_004567.2_727350_728090.
- D-fructose-1,6-bisphosphate <=> Glycerone-phosphate + Glyceraldehyde3-phosphate in the cytosol. D-fructose-1,6-bisphosphate D-glyceraldehyde-3-phosphate-lyase (glycerone-phosphate-forming) (EC 4.1.2.13, 4.1.2.7), encoded by NC_004567.2_301990_302832.
- Sedoheptulose 1,7-bisphosphate <=> Glycerone-phosphate + D-Erythrose4-phosphate in the cytosol. Sedoheptulose 1,7-bisphosphate D-glyceraldehyde-3-phosphate-lyase (EC 4.1.2.13, 4.1.2.7), encoded by NC_004567.2_301990_302832.
- D-fructose-1-phosphate <=> Glycerone-phosphate + D-Glyceraldehyde in the cytosol. D-Fructose 1-phosphate D-glyceraldehyde-3-phosphate-lyase (EC 4.1.2.13, 4.1.2.7), encoded by NC_004567.2_301990_302832.
- 1,6-di-O-phosphonato-beta-D-fructofuranose <=> Glycerone-phosphate + Glyceraldehyde3-phosphate in the cytosol. beta-D-fructose-1,6-bisphosphate D-glyceraldehyde-3-phosphate-lyase (glycerone-phosphate-forming) (EC 4.1.2.13, 4.1.2.7), encoded by NC_004567.2_301990_302832.
- Phosphate + NAD + Glyceraldehyde3-phosphate <=> H+ + NADH + 1,3-Bisphospho-D-glycerate in the cytosol. D-Glyceraldehyde-3-phosphate:NAD+ oxidoreductase(phosphorylating) (EC 1.2.1.12), encoded by NC_004567.2_724978_725997.
- ATP + 3-Phosphoglycerate <=> ADP + 1,3-Bisphospho-D-glycerate in the cytosol. ATP:3-phospho-D-glycerate 1-phosphotransferase (EC 2.7.2.3), encoded by NC_004567.2_726136_727320.
- Glyceraldehyde3-phosphate + Sedoheptulose7-phosphate <=> ribose-5-phosphate + D-Xylulose5-phosphate in the cytosol. Sedoheptulose-7-phosphate:D-glyceraldehyde-3-phosphate glycolaldehyde transferase (EC 2.2.1.1), encoded by NC_004567.2_3158579_3156606 or NC_004567.2_984614_986557 or NC_004567.2_2805879_2803942.
- ribose-5-phosphate <=> D-Ribulose5-phosphate in the cytosol. D-ribose-5-phosphate aldose-ketose-isomerase (EC 5.3.1.6), encoded by NC_004567.2_574771_574112.
- D-Ribulose5-phosphate <=> D-Xylulose5-phosphate in the cytosol. D-Ribulose-5-phosphate 3-epimerase (EC 5.1.3.1), encoded by NC_004567.2_1476334_1476969.
- TPP + D-Xylulose5-phosphate <=> Glyceraldehyde3-phosphate + 2-(1,2-Dihydroxyethyl)-TPP in the cytosol. D-xylulose-5-phosphate:thiamin diphosphate glycolaldehydetransferase (EC 2.2.1.1), encoded by NC_004567.2_3158579_3156606 or NC_004567.2_984614_986557 or NC_004567.2_2805879_2803942.
- Glyceraldehyde3-phosphate + Sedoheptulose7-phosphate <=> D-fructose-6-phosphate + D-Erythrose4-phosphate in the cytosol. sedoheptulose-7-phosphate:D-glyceraldehyde-3-phosphate glyceronetransferase (EC 2.2.1.2), encoded by NC_004567.2_3159262_3158627.
- Glyceraldehyde3-phosphate + 6-O-phosphonato-beta-D-fructofuranose <=> D-Xylulose5-phosphate + D-Erythrose4-phosphate in the cytosol. beta-D-Fructose 6-phosphate:D-glyceraldehyde-3-phosphate glycolaldehyde transferase (EC 2.2.1.1), encoded by NC_004567.2_3158579_3156606 or NC_004567.2_984614_986557 or NC_004567.2_2805879_2803942.
- Glyceraldehyde3-phosphate + Sedoheptulose7-phosphate <=> D-Xylulose5-phosphate + alpha-D-Ribose 5-phosphate in the cytosol. Sedoheptulose-7-phosphate:D-glyceraldehyde-3-phosphate glycolaldehyde transferase (EC 2.2.1.1), encoded by NC_004567.2_3158579_3156606 or NC_004567.2_984614_986557 or NC_004567.2_2805879_2803942.
- alpha-D-Ribose 5-phosphate <=> D-Ribulose5-phosphate in the cytosol. D-ribose-5-phosphate aldose-ketose-isomerase (EC 5.3.1.6), encoded by NC_004567.2_574771_574112.
- Aminofructose 6-phosphate + alpha-D-Ribose 5-phosphate <=> Sedoheptulose7-phosphate + Iminoerythrose 4-phosphate in the cytosol. sedoheptulose-7-phosphate:D-glyceraldehyde-3-phosphate glycolaldehydetransferase (EC 2.2.1.1), encoded by NC_004567.2_3158579_3156606 or NC_004567.2_984614_986557 or NC_004567.2_2805879_2803942.
- ribose-5-phosphate + Aminofructose 6-phosphate <=> Sedoheptulose7-phosphate + Iminoerythrose 4-phosphate in the cytosol. sedoheptulose-7-phosphate:D-glyceraldehyde-3-phosphate glycolaldehydetransferase (EC 2.2.1.1), encoded by NC_004567.2_3158579_3156606 or NC_004567.2_984614_986557 or NC_004567.2_2805879_2803942.
- TPP + Sedoheptulose7-phosphate <=> ribose-5-phosphate + 2-(1,2-Dihydroxyethyl)-TPP in the cytosol. D-Sedoheptulose-7-phosphate:thiamin diphosphate glycolaldehydetransferase (EC 2.2.1.1), encoded by NC_004567.2_3158579_3156606 or NC_004567.2_984614_986557 or NC_004567.2_2805879_2803942.
- Formaldehyde + 2-(1,2-Dihydroxyethyl)-TPP => TPP + Glycerone in the cytosol. alpha,beta-Dihydroxyethyl-TPP:formaldehyde glycolaldehydetransferase (EC 2.2.1.3), encoded by NC_004567.2_2805906_2803933 or NC_004567.2_3158579_3156606 or NC_004567.2_984614_986557.
- TPP + Sedoheptulose7-phosphate <=> 2-(1,2-Dihydroxyethyl)-TPP + alpha-D-Ribose 5-phosphate in the cytosol. D-Sedoheptulose-7-phosphate:thiamin diphosphate glycolaldehydetransferase (EC 2.2.1.1), encoded by NC_004567.2_3158579_3156606 or NC_004567.2_984614_986557 or NC_004567.2_2805879_2803942.
- ATP + Glycerone => H+ + ADP + Glycerone-phosphate in the cytosol. ATP:glycerone phosphotransferase (EC 2.7.1.29), no gene assigned.
- H2O + 1,6-di-O-phosphonato-beta-D-fructofuranose => Phosphate + 6-O-phosphonato-beta-D-fructofuranose in the cytosol. beta-D-Fructose 1,6-bisphosphate 1-phosphohydrolase (EC 3.1.3.11), no gene assigned.
- H2O + 1,6-di-O-phosphonato-beta-D-fructofuranose => Phosphate + D-fructose-6-phosphate in the cytosol. Fructose-bisphosphatase (EC 3.1.3.11), no gene assigned.
- L-ribulose-5-phosphate <=> L-Xylulose 5-phosphate in the cytosol. Ribulose Phosphate 3 Epimerase (EC 5.1.3.1), encoded by NC_004567.2_1476334_1476969.